Organism: Saccharomyces cerevisiae S288C
Source: YMDB

Proteins
Probable 1-acyl-sn-glycerol-3-phosphate acyltransferase (SLC1, YDL052C, P33333); Glycerol-3-phosphate O-acyltransferase 1 (GPT1, YBL011W, P32784); Glycerol-3-phosphate O-acyltransferase 2 (GPT2, YKR067W, P36148); Lysophospholipid acyltransferase (ALE1, YOR175C, Q08548); CDP-diacylglycerol--glycerol-3-phosphate 3-phosphatidyltransferase (PGS1, YCL004W, P25578); Phosphatidate cytidylyltransferase (CDS1, YBR029C, P38221); Cardiolipin synthase (CRD1, YDL142C, Q07560); Lipase 5 (TGL5, YOR081C, Q12043); Lipase 4 (TGL4, YKR089C, P36165); Phosphatidylglycerophosphatase GEP4, mitochondrial (GEP4, YHR100C, P38812); Taz1p (N1NWI7); Cld1p (N1P9W4); Mitochondrial distribution and morphology protein 35 (MDM35, YKL053C-A, O60200); Mitochondrial distribution and morphology protein 10 (MDM10, YAL010C, P18409); Maintenance of mitochondrial morphology protein 1 (MMM1, YLL006W, P41800); Mitochondrial distribution and morphology protein 34 (MDM34, YGL219C, P53083); Phosphatidate cytidylyltransferase, mitochondrial (TAM41, YGR046W, P53230); Protein UPS1, mitochondrial (UPS1, YLR193C, Q05776); Lysophosphatidic acid:oleoyl-CoA acyltransferase 1 (LOA1, YPR139C, Q06508); Mitochondrial distribution and morphology protein 12 (MDM12, YOL009C, Q92328)

Metabolites
Coenzyme A; Glycerol 3-phosphate; Pyrophosphate; LPA(16:0/0:0); Cytidine triphosphate; Palmityl-CoA; Dihydroxyacetone phosphate; Cytidine monophosphate; NADPH; NADP; hexadec-2-enoyl-CoA; palmitoyl-CoA; hydron; water; phosphate; PA(16:0/16:1(9Z)); CL(10:0/16:1(9Z)/20:0/24:0); 1-MLCL(0:0/10:0/16:1(9Z)/20:0); 2-MLCL(10:0/16:1(9Z)/20:0/0:0); CDP-DG(10:0/16:1(9Z)); CDP-DG(20:0/24:0); PA(10:0/16:1(9Z)); PGP(16:0/16:0); PG(16:0/16:0); Glycerone phosphate

Reactions of these enzymes among the pathway's metabolites
1. PA(10:0/16:1(9Z)) + Hydrogen Ion + Cytidine triphosphate => Pyrophosphate + CDP-DG(10:0/16:1(9Z)); enzyme: Phosphatidate cytidylyltransferase (CDS1), Phosphatidate cytidylyltransferase, mitochondrial (TAM41)
2. CDP-DG(10:0/16:1(9Z)) + Glycerol 3-phosphate => PGP(16:0/16:0) + Hydrogen Ion + Cytidine monophosphate; enzyme: CDP-diacylglycerol--glycerol-3-phosphate 3-phosphatidyltransferase (PGS1)
3. PGP(16:0/16:0) + water => phosphate + PG(16:0/16:0); enzyme: Phosphatidylglycerophosphatase GEP4, mitochondrial (GEP4)
4. PG(16:0/16:0) + CDP-DG(20:0/24:0) => Cytidine monophosphate + Hydrogen Ion + CL(10:0/16:1(9Z)/20:0/24:0); enzyme: Cardiolipin synthase (CRD1)
5. CL(10:0/16:1(9Z)/20:0/24:0) => 1-MLCL(0:0/10:0/16:1(9Z)/20:0); enzyme: Cld1p (N1P9W4)
6. 2-MLCL(10:0/16:1(9Z)/20:0/0:0) => CL(10:0/16:1(9Z)/20:0/24:0); enzyme: Taz1p (N1NWI7)

Pathway: Cardiolipin Biosynthesis CL(10:0/16:1(9Z)/20:0/24:0) (PW005567)